One subsystem of AGORA2 Helicobacter pylori Hp P 3b, a genome-scale metabolic model of Helicobacter pylori Hp P 3b, version 2.01: 3 reactions and 3 genes.
Reactions are grouped by the subsystem they have in other AGORA2 strains.

1. CMP-N-acetylneuraminate:alpha-N-acetylneuraminyl-2,3-beta-D-galactoside alpha-2,8-N-acetylneuraminyltransferase
   CMP-N-acetyl-beta-neuraminate(2-) + alpha-N-acetylneuraminosyl-(2->3)-beta-D-galactosyl-(1->4)-beta-D-glucosylceramide(1-) <=> CMP + GD3 + H+  (cytoplasm)
   Genes: AYS51_RS04915

2. CMP-N-acetylneuraminate:alpha-N-acetylneuraminyl-2,3-beta-D-galactoside alpha-2,8-N-acetylneuraminyltransferase
   alpha-N-Acetylneuraminyl-2,3-beta-D-galactosyl-R + CMP-N-acetyl-beta-neuraminate(2-) <=> alpha-N-Acetylneuraminyl-2,8-alpha-N-acetylneuraminyl-2,3-beta-D- galactosyl-R + CMP + H+  (cytoplasm)
   Genes: AYS51_RS04915

3. UDP-alpha-D-galactose:D-galactosyl-(1->4)-beta-D-glucosyl-R 3-beta-galactosyltransferase
   D-Galactosyl-1,4-beta-D-glucosyl-R + UDP-D-galactose(2-) <=> D-Galactosyl-1,3-beta-D-galactosyl-1,4-beta-D-glucosyl-R + H+ + UDP  (cytoplasm)
   Genes: WP_001142278.1 or AYS51_RS04600

Subsystem: N-glycan degradation